A KEGG organism pathway
Organism: Mycolicibacterium duvalii (Prokaryotes > Bacteria > Actinomycetota > Mycolicibacterium)
Genes are placed on KEGG's reference pathway by orthology. The organism may not use every step.
Only part of this genome's gene assignments is listed here. (part 6 of 7)

Further reactions:
- dGTP <=> dGMP. dGTP + H2O <=> dGMP + Diphosphate (R01855, EC 3.6.1.-). Catalysed by XTP/dITP diphosphohydrolase: mazG.
- dGTP <=> Deoxyguanosine. dGTP + H2O <=> Deoxyguanosine + Triphosphate (R01856, EC 3.1.5.1). Catalysed by dGTPase: dgt (MDUV_07420).
- Deoxyguanosine <=> dGMP. dGMP + H2O <=> Deoxyguanosine + Orthophosphate (R01968, EC 3.1.3.5). Catalysed by 5'-nucleotidase: MDUV_23050.
- Deoxyguanosine <=> Guanine. Deoxyguanosine + Orthophosphate <=> Guanine + 2-Deoxy-D-ribose 1-phosphate (R01969, EC 2.4.2.1). Catalysed by purine-nucleoside phosphorylase: punA.
- Dihydrofolate <=> Folate. Dihydrofolate + NAD+ <=> Folate + NADH + H+ (R02235, EC 1.5.1.3). Catalysed by dihydrofolate reductase: folA.
- Folate <=> Tetrahydrofolate. Tetrahydrofolate + 2 NAD+ <=> Folate + 2 NADH + 2 H+ (R00937, EC 1.5.1.3). Catalysed by dihydrofolate reductase: folA.
- Tetrahydrofolate <=> 10-Formyltetrahydrofolate. L-Methionyl-tRNA + 10-Formyltetrahydrofolate <=> Tetrahydrofolate + N-Formylmethionyl-tRNA (R03940, EC 2.1.2.9). Catalysed by methionyl-tRNA formyltransferase: fmt (MDUV_16780).
- Tetrahydrofolate <=> 5,10-Methenyltetrahydrofolate. 5'-Phosphoribosylglycinamide + 5,10-Methenyltetrahydrofolate + H2O <=> 5'-Phosphoribosyl-N-formylglycinamide + Tetrahydrofolate (R04326, EC 2.1.2.2). Catalysed by phosphoribosylglycinamide formyltransferase 1: purN.
- Folate <=> Tetrahydrofolate. Tetrahydrofolate + 2 NADP+ <=> Folate + 2 NADPH + 2 H+ (R00940, EC 1.5.1.3). Catalysed by dihydrofolate reductase: folA.
- Dihydrofolate <=> Folate. Dihydrofolate + NADP+ <=> Folate + NADPH + H+ (R02236, EC 1.5.1.3). Catalysed by dihydrofolate reductase: folA.
- Adenosine <=> Adenine. Adenosine + H2O <=> Adenine + D-Ribose (R01245, EC 3.2.2.1). Catalysed by purine nucleosidase: MDUV_32470.
- Adenosine <=> Adenine. Adenosine + Orthophosphate <=> Adenine + alpha-D-Ribose 1-phosphate (R01561, EC 2.4.2.1). Catalysed by purine-nucleoside phosphorylase: punA.
- AMP <=> Adenine. AMP + Diphosphate <=> Adenine + 5-Phospho-alpha-D-ribose 1-diphosphate (R00190, EC 2.4.2.7). Catalysed by adenine phosphoribosyltransferase: apt (MDUV_17530).
- ATP <=> AMP. ATP + H2O <=> AMP + Diphosphate (R00087, EC 3.6.1.9). Catalysed by nucleoside triphosphate diphosphatase: mazG.
- dATP <=> dADP. dATP + Pyruvate <=> dADP + Phosphoenolpyruvate (R01138, EC 2.7.1.40). Catalysed by pyruvate kinase: pyk.
- dADP <=> dAMP. ATP + dAMP <=> ADP + dADP (R01547, EC 2.7.4.3). Catalysed by adenylate kinase: adk.
- dAMP <=> Deoxyadenosine. dAMP + H2O <=> Deoxyadenosine + Orthophosphate (R02088, EC 3.1.3.5). Catalysed by 5'-nucleotidase: MDUV_23050.
- Deoxyadenosine <=> Deoxyinosine. Deoxyadenosine + H2O <=> Deoxyinosine + Ammonia (R02556, EC 3.5.4.4). Catalysed by adenosine deaminase: add.
- Deoxyadenosine <=> Adenine. Deoxyadenosine + Orthophosphate <=> Adenine + 2-Deoxy-D-ribose 1-phosphate (R02557, EC 2.4.2.1). Catalysed by purine-nucleoside phosphorylase: punA.
- Methanesulfonic acid <=> Sulfite. Methanesulfonic acid + Reduced FMN + Oxygen <=> FMN + Sulfite + H2O + Formaldehyde (R10206, EC 1.14.14.34, 1.14.14.5). Catalysed by FMN reductase: MDUV_04310.
- Methanethiol <=> Dimethyl sulfide. S-Adenosyl-L-methionine + Methanethiol <=> S-Adenosyl-L-homocysteine + Dimethyl sulfide (R11546, EC 2.1.1.334). Catalysed by methanethiol S-methyltransferase: MDUV_32670.
- Cob(I)yrinate a,c diamide <=> Adenosyl cobyrinate a,c diamide. Cob(I)yrinate a,c diamide + ATP <=> Adenosyl cobyrinate a,c diamide + Triphosphate (R05220, EC 2.5.1.17). Catalysed by cob(I)alamin adenosyltransferase: MDUV_03430; cob(I)alamin adenosyltransferase: cobO.
- 1-(5'-Phosphoribosyl)-5-amino-4-imidazolecarboxamide <=> 5-Amino-4-imidazolecarboxyamide. 1-(5'-Phosphoribosyl)-5-amino-4-imidazolecarboxamide + Diphosphate <=> 5-Amino-4-imidazolecarboxyamide + 5-Phospho-alpha-D-ribose 1-diphosphate (R04378, EC 2.4.2.7). Catalysed by adenine phosphoribosyltransferase: apt.
- Inosine <=> Hypoxanthine. Inosine + H2O <=> Hypoxanthine + D-Ribose (R01770, EC 3.2.2.1). Catalysed by purine nucleosidase: MDUV_32470.
- Hypoxanthine <=> Deoxyinosine. Deoxyinosine + Orthophosphate <=> Hypoxanthine + 2-Deoxy-D-ribose 1-phosphate (R02748, EC 2.4.2.1). Catalysed by purine-nucleoside phosphorylase: punA.
- IMP <=> Hypoxanthine. IMP + Diphosphate <=> Hypoxanthine + 5-Phospho-alpha-D-ribose 1-diphosphate (R01132, EC 2.4.2.8). Catalysed by hypoxanthine phosphoribosyltransferase: hpt.
- Dimethylallyl diphosphate <=> tRNA containing 6-isopentenyladenosine. Dimethylallyl diphosphate + tRNA adenine <=> Diphosphate + tRNA containing 6-isopentenyladenosine (R01122, EC 2.5.1.75). Catalysed by tRNA dimethylallyltransferase: miaA (MDUV_21420).
- 3-Methyl-2-oxobutanoic acid <=> L-Valine. L-Valine + Pyruvate <=> 3-Methyl-2-oxobutanoic acid + L-Alanine (R01215, EC 2.6.1.66). Catalysed by alanine-synthesizing transaminase: MDUV_39220.
- 3-Methyl-2-oxobutanoic acid <=> [Dihydrolipoyllysine-residue (2-methylpropanoyl)transferase] S-(2-methylpropanoyl)dihydrolipoyllysine. 3-Methyl-2-oxobutanoic acid + Enzyme N6-(lipoyl)lysine <=> [Dihydrolipoyllysine-residue (2-methylpropanoyl)transferase] S-(2-methylpropanoyl)dihydrolipoyllysine + CO2 (R01701, EC 1.2.4.4). Catalysed by 2-oxoisovalerate dehydrogenase E1 component subunit alpha: MDUV_05750; 2-oxoisovalerate dehydrogenase E1 component subunit beta: MDUV_05760; 2-oxoisovalerate dehydrogenase E1 component: bkdA.
- 2-Oxobutanoate <=> 2-(alpha-Hydroxypropyl)thiamine diphosphate. 2-Oxobutanoate + Thiamin diphosphate <=> 2-(alpha-Hydroxypropyl)thiamine diphosphate + CO2 (R10996, EC 1.2.4.4). Catalysed by 2-oxoisovalerate dehydrogenase E1 component subunit alpha: MDUV_05750; 2-oxoisovalerate dehydrogenase E1 component subunit beta: MDUV_05760; 2-oxoisovalerate dehydrogenase E1 component: bkdA.
- 2-(alpha-Hydroxypropyl)thiamine diphosphate <=> Enzyme N6-(S-propyldihydrolipoyl)lysine. 2-(alpha-Hydroxypropyl)thiamine diphosphate + Enzyme N6-(lipoyl)lysine <=> Enzyme N6-(S-propyldihydrolipoyl)lysine + Thiamin diphosphate (R10997, EC 1.2.4.4). Catalysed by 2-oxoisovalerate dehydrogenase E1 component subunit alpha: MDUV_05750; 2-oxoisovalerate dehydrogenase E1 component subunit beta: MDUV_05760; 2-oxoisovalerate dehydrogenase E1 component: bkdA.
- (S)-3-Methyl-2-oxopentanoic acid <=> [Dihydrolipoyllysine-residue (2-methylpropanoyl)transferase] S-(2-methylbutanoyl)dihydrolipoyllysine. (S)-3-Methyl-2-oxopentanoic acid + Enzyme N6-(lipoyl)lysine <=> [Dihydrolipoyllysine-residue (2-methylpropanoyl)transferase] S-(2-methylbutanoyl)dihydrolipoyllysine + CO2 (R04225, EC 1.2.4.4). Catalysed by 2-oxoisovalerate dehydrogenase E1 component subunit alpha: MDUV_05750; 2-oxoisovalerate dehydrogenase E1 component subunit beta: MDUV_05760; 2-oxoisovalerate dehydrogenase E1 component: bkdA.
- (S)-2-Methylbutanoyl-CoA <=> [Dihydrolipoyllysine-residue (2-methylpropanoyl)transferase] S-(2-methylbutanoyl)dihydrolipoyllysine. (S)-2-Methylbutanoyl-CoA + Enzyme N6-(dihydrolipoyl)lysine <=> CoA + [Dihydrolipoyllysine-residue (2-methylpropanoyl)transferase] S-(2-methylbutanoyl)dihydrolipoyllysine (R03174, EC 2.3.1.168). Catalysed by 2-oxoisovalerate dehydrogenase E2 component (dihydrolipoyl transacylase): MDUV_05770.
- D-Fructose 1-phosphate <=> Glycerone phosphate. D-Fructose 1-phosphate <=> Glycerone phosphate + D-Glyceraldehyde (R02568, EC 4.1.2.13). Catalysed by fructose-bisphosphate aldolase, class II: fbaA.
- D-Fructose 1-phosphate <=> D-Fructose 1,6-bisphosphate. ATP + D-Fructose 1-phosphate <=> ADP + D-Fructose 1,6-bisphosphate (R13203, EC 2.7.1.56). Catalysed by 1-phosphofructokinase: MDUV_41860.
- D-Fructose <=> D-Fructose 1-phosphate. Protein N(pi)-phospho-L-histidine + D-Fructose <=> Protein histidine + D-Fructose 1-phosphate (R03232, EC 2.7.1.202). Catalysed by fructose PTS system EIIBC or EIIC component: MDUV_41870.
- CTP <=> CMP. CTP + H2O <=> CMP + Diphosphate (R00515, EC 3.6.1.9). Catalysed by nucleoside triphosphate diphosphatase: mazG.
- CMP <=> Cytidine. CMP + H2O <=> Cytidine + Orthophosphate (R00511, EC 3.1.3.5). Catalysed by 5'-nucleotidase: MDUV_23050.
- Cytidine <=> Uridine. Cytidine + H2O <=> Uridine + Ammonia (R01878, EC 3.5.4.5). Catalysed by cytidine deaminase: cdd (MDUV_31860).
- CDP <=> CMP. ATP + CMP <=> ADP + CDP (R00512, EC 2.7.4.25). Catalysed by CMP/dCMP kinase: cmk (MDUV_14290).
- dCTP <=> dUTP. dCTP + H2O <=> dUTP + Ammonia (R02325, EC 3.5.4.13). Catalysed by dCTP deaminase: dcd (MDUV_39310).
- dUDP <=> dUMP. ATP + dUMP <=> ADP + dUDP (R02098, EC 2.7.4.9). Catalysed by dTMP kinase: tmk.
- L-Serine <=> 5,10-Methylenetetrahydromethanopterin. L-Serine + 5,6,7,8-Tetrahydromethanopterin <=> 5,10-Methylenetetrahydromethanopterin + Glycine + H2O (R09099, EC 2.1.2.1). Catalysed by glycine hydroxymethyltransferase: glyA.
- Uroporphyrinogen I <=> Coproporphyrinogen I. Uroporphyrinogen I <=> Coproporphyrinogen I + 4 CO2 (R04972, EC 4.1.1.37). Catalysed by uroporphyrinogen decarboxylase: hemE.
- Protoporphyrin <=> Magnesium protoporphyrin. ATP + Protoporphyrin + Magnesium cation + H2O <=> ADP + Orthophosphate + Magnesium protoporphyrin + 2 H+ (R03877, EC 6.6.1.1). Catalysed by magnesium chelatase subunit D: MDUV_22290; magnesium chelatase subunit I: MDUV_52930.
- Heme <=> Heme O. Heme + H2O + trans,trans-Farnesyl diphosphate <=> Heme O + Diphosphate (R07411, EC 2.5.1.141). Catalysed by heme o synthase: ctaB (MDUV_16430).
- Heme O <=> Heme A. Heme O + H2O + 2 Acceptor <=> Heme A + 2 Reduced acceptor (R07412, EC 1.17.99.9). Catalysed by heme a synthase: MDUV_16360.
- Hydroxyproline <=> L-1-Pyrroline-3-hydroxy-5-carboxylate. Hydroxyproline + NAD+ <=> L-1-Pyrroline-3-hydroxy-5-carboxylate + NADH + H+ (R03291, EC 1.5.1.2). Catalysed by pyrroline-5-carboxylate reductase: proC.
- Hydroxyproline <=> L-1-Pyrroline-3-hydroxy-5-carboxylate. Hydroxyproline + NADP+ <=> L-1-Pyrroline-3-hydroxy-5-carboxylate + NADPH + H+ (R03293, EC 1.5.1.2). Catalysed by pyrroline-5-carboxylate reductase: proC.
- alpha-D-Ribose 1-phosphate <=> D-Ribose 5-phosphate (R01057, EC 5.4.2.2). Catalysed by phosphoglucomutase: pgm.
- UMP <=> UTP. UTP + H2O <=> UMP + Diphosphate (R00662, EC 3.6.1.9). Catalysed by nucleoside triphosphate diphosphatase: mazG.
- UMP <=> Uridine. UMP + H2O <=> Uridine + Orthophosphate (R00963, EC 3.1.3.5). Catalysed by 5'-nucleotidase: MDUV_23050.
- UMP <=> Uracil. UMP + Diphosphate <=> Uracil + 5-Phospho-alpha-D-ribose 1-diphosphate (R00966, EC 2.4.2.9). Catalysed by uracil phosphoribosyltransferase: upp (MDUV_29790); pyrimidine operon attenuation protein / uracil phosphoribosyltransferase: pyrR (MDUV_16960).
- Thiamin diphosphate <=> Thiamin monophosphate. Thiamin diphosphate + H2O <=> Thiamin monophosphate + Orthophosphate (R00615, EC 3.6.1.-). Catalysed by ribosome biogenesis GTPase / thiamine phosphate phosphatase: MDUV_27690.
- Thiamin diphosphate <=> Thiamin triphosphate. Thiamin diphosphate + ADP <=> Thiamin triphosphate + AMP (R11319, EC 2.7.4.3). Catalysed by adenylate kinase: adk.
- 1-Phosphatidyl-D-myo-inositol <=> Phosphatidyl-myo-inositol monomannoside. GDP-D-mannose + 1-Phosphatidyl-D-myo-inositol <=> GDP + Phosphatidyl-myo-inositol monomannoside (R12038, EC 2.4.1.345). Catalysed by phosphatidyl-myo-inositol alpha-mannosyltransferase: pimA (MDUV_17770).
- Triacylated phosphatidyl-myo-inositol monomannoside <=> Triacylated phosphatidyl-myo-inositol dimannoside. GDP-D-mannose + Triacylated phosphatidyl-myo-inositol monomannoside <=> GDP + Triacylated phosphatidyl-myo-inositol dimannoside (R12041, EC 2.4.1.346). Catalysed by phosphatidyl-myo-inositol dimannoside synthase: pimB (MDUV_08810).
- Triacylated phosphatidyl-myo-inositol dimannoside <=> Triacylated phosphatidyl-myo-inositol trimannoside. GDP-D-mannose + Triacylated phosphatidyl-myo-inositol dimannoside <=> GDP + Triacylated phosphatidyl-myo-inositol trimannoside (R11994, EC 2.4.1.-). Catalysed by alpha-1,6-mannosyltransferase: MDUV_12300.
- Phosphatidyl-myo-inositol monomannoside <=> Phosphatidyl-myo-inositol dimannoside. GDP-D-mannose + Phosphatidyl-myo-inositol monomannoside <=> GDP + Phosphatidyl-myo-inositol dimannoside (R12040, EC 2.4.1.346). Catalysed by phosphatidyl-myo-inositol dimannoside synthase: pimB.
- 2-Polyprenyl-6-methoxy-1,4-benzoquinone <=> 2-Polyprenyl-3-methyl-6-methoxy-1,4-benzoquinone. 2-Polyprenyl-6-methoxy-1,4-benzoquinone + S-Adenosyl-L-methionine <=> 2-Polyprenyl-3-methyl-6-methoxy-1,4-benzoquinone + S-Adenosyl-L-homocysteine (R08774). Catalysed by demethylmenaquinone methyltransferase / 2-methoxy-6-polyprenyl-1,4-benzoquinol methylase: menG.
- Links Ubiquinol and Ubiquinone. 2 Ubiquinol + Oxygen + 4 H+ <=> 2 Ubiquinone + 2 H2O + 4 H+ (R11325, EC 7.1.1.7). Catalysed by cytochrome bd ubiquinol oxidase subunit II: cydB (MDUV_15210).
- meso-2,6-Diaminoheptanedioate <=> UDP-N-acetylmuramoyl-L-alanyl-gamma-D-glutamyl-meso-2,6-diaminopimelate. ATP + UDP-N-acetylmuramoyl-L-alanyl-D-glutamate + meso-2,6-Diaminoheptanedioate <=> ADP + Orthophosphate + UDP-N-acetylmuramoyl-L-alanyl-gamma-D-glutamyl-meso-2,6-diaminopimelate (R02788, EC 6.3.2.13). Catalysed by UDP-N-acetylmuramoyl-L-alanyl-D-glutamate--2,6-diaminopimelate ligase: murE (MDUV_09040).
- UDP-N-acetylmuramoyl-L-alanyl-gamma-D-glutamyl-meso-2,6-diaminopimelate <=> UDP-N-acetylmuramoyl-L-alanyl-D-glutamyl-6-carboxy-L-lysyl-D-alanyl-D-alanine. ATP + UDP-N-acetylmuramoyl-L-alanyl-gamma-D-glutamyl-meso-2,6-diaminopimelate + D-Alanyl-D-alanine <=> ADP + Orthophosphate + UDP-N-acetylmuramoyl-L-alanyl-D-glutamyl-6-carboxy-L-lysyl-D-alanyl-D-alanine (R04617, EC 6.3.2.10). Catalysed by UDP-N-acetylmuramoyl-tripeptide--D-alanyl-D-alanine ligase: murF (MDUV_09050).
- UDP-N-acetylmuramoyl-L-alanyl-D-glutamyl-6-carboxy-L-lysyl-D-alanyl-D-alanine <=> Undecaprenyl-diphospho-N-acetylmuramoyl-L-alanyl-D-glutamyl-meso-2,6-diaminopimeloyl-D-alanyl-D-alanine. UDP-N-acetylmuramoyl-L-alanyl-D-glutamyl-6-carboxy-L-lysyl-D-alanyl-D-alanine + di-trans,poly-cis-Undecaprenyl phosphate <=> UMP + Undecaprenyl-diphospho-N-acetylmuramoyl-L-alanyl-D-glutamyl-meso-2,6-diaminopimeloyl-D-alanyl-D-alanine (R05630, EC 2.7.8.13). Catalysed by phospho-N-acetylmuramoyl-pentapeptide-transferase: mraY (MDUV_09060).
- Undecaprenyl-diphospho-N-acetylmuramoyl-L-alanyl-D-glutamyl-meso-2,6-diaminopimeloyl-D-alanyl-D-alanine <=> Undecaprenyl-diphospho-N-acetylmuramoyl-(N-acetylglucosamine)-L-alanyl-D-glutamyl-meso-2,6-diaminopimeloyl-D-alanyl-D-alanine. Undecaprenyl-diphospho-N-acetylmuramoyl-L-alanyl-D-glutamyl-meso-2,6-diaminopimeloyl-D-alanyl-D-alanine + UDP-N-acetyl-alpha-D-glucosamine <=> Undecaprenyl-diphospho-N-acetylmuramoyl-(N-acetylglucosamine)-L-alanyl-D-glutamyl-meso-2,6-diaminopimeloyl-D-alanyl-D-alanine + UDP (R05032, EC 2.4.1.227). Catalysed by UDP-N-acetylglucosamine--N-acetylmuramyl-(pentapeptide) pyrophosphoryl-undecaprenol N-acetylglucosamine transferase: murG (MDUV_09090).
- UDP-glucose <=> D-Glucose 1-phosphate. UDP-glucose + H2O <=> UMP + D-Glucose 1-phosphate (R00287, EC 3.6.1.9). Catalysed by nucleoside triphosphate diphosphatase: mazG.
- Sucrose <=> D-Glucose + D-Fructose. Sucrose + H2O <=> D-Fructose + D-Glucose (R00801, EC 3.2.1.20). Catalysed by alpha-glucosidase: malZ (MDUV_17940).
- alpha,alpha-Trehalose <=> D-Glucose. alpha,alpha-Trehalose + H2O <=> 2 D-Glucose (R00010, EC 3.2.1.28). Catalysed by alpha,alpha-trehalase: MDUV_06970.
- UDP-glucose <=> alpha,alpha'-Trehalose 6-phosphate. UDP-glucose + alpha-D-Glucose 6-phosphate <=> UDP + alpha,alpha'-Trehalose 6-phosphate (R02737, EC 2.4.1.15). Catalysed by trehalose 6-phosphate synthase: otsA (MDUV_50130).
- alpha,alpha'-Trehalose 6-phosphate <=> alpha,alpha-Trehalose. alpha,alpha'-Trehalose 6-phosphate + H2O <=> alpha,alpha-Trehalose + Orthophosphate (R02778, EC 3.1.3.12). Catalysed by trehalose 6-phosphate phosphatase: MDUV_44050.
- D-Glucuronolactone <=> D-Glucarate. D-Glucuronolactone + NAD+ + 2 H2O <=> D-Glucarate + NADH + H+ (R02957, EC 1.2.1.3). Catalysed by aldehyde dehydrogenase (NAD+): MDUV_05240, MDUV_09510, aldA, MDUV_19190, MDUV_20320, MDUV_22830, MDUV_23180, MDUV_24960, MDUV_26770, MDUV_29440, MDUV_30430, MDUV_31420, MDUV_35040, MDUV_40760, MDUV_41750, MDUV_43460, MDUV_50440, MDUV_52250.
- O-Succinyl-L-homoserine <=> L-Homocysteine. O-Succinyl-L-homoserine + Hydrogen sulfide <=> L-Homocysteine + Succinate (R01288, EC 2.5.1.-). Catalysed by O-succinylhomoserine sulfhydrylase: metZ (MDUV_38680).
- Toluate <=> cis-1,2-Dihydroxy-4-methylcyclohexa-3,5-diene-1-carboxylate. Toluate + Oxygen + NADPH + H+ <=> cis-1,2-Dihydroxy-4-methylcyclohexa-3,5-diene-1-carboxylate + NADP+ (R05291, EC 1.14.12.-). Catalysed by benzoate/toluate 1,2-dioxygenase subunit alpha: MDUV_39980; benzoate/toluate 1,2-dioxygenase subunit beta: MDUV_39990; benzoate/toluate 1,2-dioxygenase reductase component: MDUV_40000.
- Indole-3-acetaldehyde <=> Indole-3-acetate. Indole-3-acetaldehyde + NAD+ + H2O <=> Indole-3-acetate + NADH + H+ (R02678, EC 1.2.1.3). Catalysed by aldehyde dehydrogenase (NAD+): MDUV_05240, MDUV_09510, aldA, MDUV_19190, MDUV_20320, MDUV_22830, MDUV_23180, MDUV_24960, MDUV_26770, MDUV_29440, MDUV_30430, MDUV_31420, MDUV_35040, MDUV_40760, MDUV_41750, MDUV_43460, MDUV_50440, MDUV_52250.
- (Indol-3-yl)acetamide <=> Indole-3-acetate. (Indol-3-yl)acetamide + H2O <=> Indole-3-acetate + Ammonia (R03096, EC 3.5.1.4). Catalysed by amidase: MDUV_22900.
- 3-Hydroxyanthranilate <=> Cinnavalininate. 2 3-Hydroxyanthranilate + 4 Oxygen <=> Cinnavalininate + 2 Superoxide + 2 Hydrogen peroxide + 2 H+ (R02670, EC 1.11.1.21, 1.11.1.6). Catalysed by catalase: MDUV_13640, MDUV_47410; catalase-peroxidase: katG2.
- Nicotinate D-ribonucleotide <=> Nicotinate. Nicotinate D-ribonucleotide + Diphosphate + ADP + Orthophosphate <=> Nicotinate + 5-Phospho-alpha-D-ribose 1-diphosphate + ATP + H2O + H+ (R01724, EC 6.3.4.21). Catalysed by nicotinate phosphoribosyltransferase: pncB (MDUV_03740).
- Nicotinate D-ribonucleotide <=> Deamino-NAD+. Deamino-NAD+ + H2O <=> AMP + Nicotinate D-ribonucleotide (R03004, EC 3.6.1.22, 3.6.1.9). Catalysed by NAD+ diphosphatase: nudC (MDUV_27340); nucleoside triphosphate diphosphatase: mazG.
- Nicotinate D-ribonucleotide <=> Nicotinate D-ribonucleoside. Nicotinate D-ribonucleotide + H2O <=> Nicotinate D-ribonucleoside + Orthophosphate (R03346, EC 3.1.3.5). Catalysed by 5'-nucleotidase: MDUV_23050.
- Nicotinate D-ribonucleoside <=> Nicotinate. Nicotinate D-ribonucleoside + Orthophosphate <=> Nicotinate + alpha-D-Ribose 1-phosphate + H+ (R02295, EC 2.4.2.1). Catalysed by purine-nucleoside phosphorylase: punA.
- NAD+ <=> NADP+. ATP + NAD+ <=> ADP + NADP+ (R00104, EC 2.7.1.23). Catalysed by NAD+ kinase: ppnK (MDUV_14410).
- NAD+ <=> Nicotinamide. NAD+ + Histone N6-acetyl-L-lysine + H2O <=> Nicotinamide + Histone-L-lysine + O-Acetyl-ADP-ribose + H+ (R10633, EC 2.3.1.286). Catalysed by NAD-dependent protein deacetylase/lipoamidase: sir2 (MDUV_01510).
- NAD+ <=> Nicotinamide. NAD+ + Protein N6-acetyl-L-lysine + H2O <=> Nicotinamide + Protein lysine + O-Acetyl-ADP-ribose + H+ (R10634, EC 2.3.1.286). Catalysed by NAD-dependent protein deacetylase/lipoamidase: sir2.
- NAD+ <=> NADP+. NADPH + NAD+ + H+ <=> NADP+ + NADH + H+ (R13176, EC 7.1.1.1). Catalysed by proton-translocating NAD(P)+ transhydrogenase subunit alpha: pntA (MDUV_41600); proton-translocating NAD(P)+ transhydrogenase subunit beta: pntB (MDUV_41610).
- dGDP <=> dGTP. dGTP + Pyruvate <=> dGDP + Phosphoenolpyruvate (R01858, EC 2.7.1.40). Catalysed by pyruvate kinase: pyk.
- dGDP <=> dGMP. ATP + dGMP <=> ADP + dGDP (R02090, EC 2.7.4.8). Catalysed by guanylate kinase: gmk.
- dCDP <=> dCMP. ATP + dCMP <=> ADP + dCDP (R01665, EC 2.7.4.25). Catalysed by CMP/dCMP kinase: cmk.
- Links Enzyme N6-(lipoyl)lysine + 4-Methyl-2-oxopentanoate and [Dihydrolipoyllysine-residue (2-methylpropanoyl)transferase] S-(3-methylbutanoyl)dihydrolipoyllysine. 4-Methyl-2-oxopentanoate + Enzyme N6-(lipoyl)lysine <=> [Dihydrolipoyllysine-residue (2-methylpropanoyl)transferase] S-(3-methylbutanoyl)dihydrolipoyllysine + CO2 (R01702, EC 1.2.4.4). Catalysed by 2-oxoisovalerate dehydrogenase E1 component subunit alpha: MDUV_05750; 2-oxoisovalerate dehydrogenase E1 component subunit beta: MDUV_05760; 2-oxoisovalerate dehydrogenase E1 component: bkdA.
- 1,4-beta-D-Mannan <=> D-Mannose. 1,4-beta-D-Mannan + (n-1) H2O <=> n D-Mannose (R01332, EC 3.2.1.78). Catalysed by mannan endo-1,4-beta-mannosidase: MDUV_14860.
- L-Alanine <=> Pyruvate. L-Alanine + NAD+ + H2O <=> Pyruvate + Ammonia + NADH + H+ (R00396, EC 1.4.1.1). Catalysed by alanine dehydrogenase: ald (MDUV_21910).
- L-Alanine <=> D-Alanine (R00401, EC 5.1.1.1). Catalysed by alanine racemase: alr (MDUV_32860).
- (1R,6S)-1,6-Dihydroxycyclohexa-2,4-diene-1-carboxylate <=> Benzoate. Benzoate + NADPH + H+ + Oxygen <=> (1R,6S)-1,6-Dihydroxycyclohexa-2,4-diene-1-carboxylate + NADP+ (R05622, EC 1.14.12.10). Catalysed by benzoate/toluate 1,2-dioxygenase subunit alpha: MDUV_39980; benzoate/toluate 1,2-dioxygenase subunit beta: MDUV_39990; benzoate/toluate 1,2-dioxygenase reductase component: MDUV_40000.
- Formate <=> CO2. Formate + NAD+ <=> H+ + CO2 + NADH (R00519, EC 1.17.1.9). Catalysed by formate dehydrogenase: MDUV_02700; formate dehydrogenase major subunit: MDUV_35780; formate dehydrogenase iron-sulfur subunit: MDUV_35770.
- L-Citrulline <=> L-Arginine. L-Arginine + H2O <=> L-Citrulline + Ammonia (R00552, EC 3.5.3.6). Catalysed by arginine deiminase: arcA (MDUV_53350).
- 4-Guanidinobutanamide <=> 4-Guanidinobutanoate. 4-Guanidinobutanamide + H2O <=> 4-Guanidinobutanoate + Ammonia (R03180, EC 3.5.1.4). Catalysed by amidase: MDUV_22900.
- Indole <=> L-Tryptophan. L-Serine + Indole <=> L-Tryptophan + H2O (R00674, EC 4.2.1.20). Catalysed by tryptophan synthase alpha chain: trpA; tryptophan synthase beta chain: trpB.
- Pyridoxal phosphate <=> Pyridoxamine phosphate. Pyridoxamine phosphate + H2O + Oxygen <=> Pyridoxal phosphate + Ammonia + Hydrogen peroxide (R00277, EC 1.4.3.5). Catalysed by pyridoxamine 5'-phosphate oxidase: pdxH.
- D-Gluconic acid <=> D-Glucono-1,5-lactone. D-Glucono-1,5-lactone + H2O <=> D-Gluconic acid (R01519, EC 3.1.1.17). Catalysed by gluconolactonase: MDUV_29160.
- D-Gluconic acid <=> 6-Phospho-D-gluconate. ATP + D-Gluconic acid <=> ADP + 6-Phospho-D-gluconate (R01737, EC 2.7.1.12). Catalysed by gluconokinase: aroK (MDUV_43600).
- O-Phospho-L-serine <=> L-Cysteine. O-Phospho-L-serine + Hydrogen sulfide <=> L-Cysteine + Orthophosphate (R07274, EC 2.5.1.47). Catalysed by cysteine synthase: MDUV_47980.
- O-Phospho-L-serine <=> S-Sulfo-L-cysteine. O-Phospho-L-serine + Thiosulfate <=> S-Sulfo-L-cysteine + Orthophosphate (R12092, EC 2.8.5.1). Catalysed by S-sulfo-L-cysteine synthase (3-phospho-L-serine-dependent): cysK2 (MDUV_43860).
- Thiamine <=> 5-(2-Hydroxyethyl)-4-methylthiazole + 4-Amino-5-hydroxymethyl-2-methylpyrimidine. Thiamine + H2O <=> 4-Amino-5-hydroxymethyl-2-methylpyrimidine + 5-(2-Hydroxyethyl)-4-methylthiazole + H+ (R02133, EC 3.5.99.2). Catalysed by thiaminase (transcriptional activator TenA): MDUV_11820.
- 4-Amino-5-aminomethyl-2-methylpyrimidine <=> 4-Amino-5-hydroxymethyl-2-methylpyrimidine. 4-Amino-5-aminomethyl-2-methylpyrimidine + H2O <=> 4-Amino-5-hydroxymethyl-2-methylpyrimidine + Ammonia (R09993, EC 3.5.99.2). Catalysed by thiaminase (transcriptional activator TenA): MDUV_11820.
- Tryptamine <=> Indole-3-acetaldehyde. Tryptamine + H2O + Oxygen <=> Indole-3-acetaldehyde + Ammonia + Hydrogen peroxide (R02173, EC 1.4.3.4). Catalysed by monoamine oxidase: MDUV_26490.
- Androstenedione <=> Androsta-1,4-diene-3,17-dione. Androstenedione + Acceptor <=> Androsta-1,4-diene-3,17-dione + Reduced acceptor (R09884, EC 1.3.99.4). Catalysed by 3-oxosteroid 1-dehydrogenase: MDUV_04270, MDUV_26880, MDUV_26900.
- 3-Hydroxy-9,10-secoandrosta-1,3,5(10)-triene-9,17-dione <=> 3,4-Dihydroxy-9,10-secoandrosta-1,3,5(10)-triene-9,17-dione. 3-Hydroxy-9,10-secoandrosta-1,3,5(10)-triene-9,17-dione + Reduced FMN + Oxygen <=> 3,4-Dihydroxy-9,10-secoandrosta-1,3,5(10)-triene-9,17-dione + FMN + H2O (R09819, EC 1.14.14.12). Catalysed by 3-hydroxy-9,10-secoandrosta-1,3,5(10)-triene-9,17-dione monooxygenase reductase component: MDUV_49020.
- 3-[(3aS,4S,7aS)-7a-Methyl-1,5-dioxo-octahydro-1H-inden-4-yl]propanoate <=> 3-[(3aS,4S,7aS)-7a-Methyl-1,5-dioxo-octahydro-1H-inden-4-yl]propanoyl-CoA. ATP + 3-[(3aS,4S,7aS)-7a-Methyl-1,5-dioxo-octahydro-1H-inden-4-yl]propanoate + CoA <=> AMP + Diphosphate + 3-[(3aS,4S,7aS)-7a-Methyl-1,5-dioxo-octahydro-1H-inden-4-yl]propanoyl-CoA (R10769, EC 6.2.1.41). Catalysed by HIP---CoA ligase: MDUV_18420, fadD3 (MDUV_49150).
- Thymine <=> Thymidine. Thymidine + Orthophosphate <=> Thymine + 2-Deoxy-D-ribose 1-phosphate (R01570, EC 2.4.2.4). Catalysed by thymidine phosphorylase: deoA (MDUV_31850).
- dTTP <=> dTMP. dTTP + H2O <=> dTMP + Diphosphate (R11323, EC 3.6.1.9). Catalysed by nucleoside triphosphate diphosphatase: mazG.
- Thymidine <=> dTMP. dTMP + H2O <=> Thymidine + Orthophosphate (R01569, EC 3.1.3.5). Catalysed by 5'-nucleotidase: MDUV_23050.
- 7,8-Diaminononanoate <=> 8-Amino-7-(carboxyamino)nonanoate. 7,8-Diaminononanoate + CO2 <=> 8-Amino-7-(carboxyamino)nonanoate (R12933, EC 6.3.3.3). Catalysed by dethiobiotin synthetase: bioD.
- 3-Hydroxypimeloyl-CoA <=> 3-Oxopimeloyl-CoA. 3-Hydroxypimeloyl-CoA + NAD+ <=> 3-Oxopimeloyl-CoA + NADH + H+ (R05305, EC 1.1.1.35). Catalysed by 3-hydroxyacyl-CoA dehydrogenase / enoyl-CoA hydratase / 3-hydroxybutyryl-CoA epimerase: MDUV_51180.
- 3-Oxopimeloyl-CoA <=> Glutaryl-CoA. 3-Oxopimeloyl-CoA + CoA <=> Glutaryl-CoA + Acetyl-CoA (R05586, EC 2.3.1.16). Catalysed by acetyl-CoA acyltransferase: MDUV_19970, MDUV_25110, MDUV_00180, MDUV_01320, MDUV_04630, MDUV_17230, fadA, ltp1.
- Allantoate <=> (S)-Ureidoglycine. Allantoate + H2O <=> (S)-Ureidoglycine + Ammonia + CO2 (R02423, EC 3.5.3.9). Catalysed by allantoate deiminase: MDUV_15670.
- Urea <=> HCO3-. Urea + 2 H2O <=> HCO3- + 2 Ammonia (R13420, EC 3.5.1.5). Catalysed by urease subunit alpha: ureC (MDUV_12680); urease subunit beta: ureB (MDUV_12690); urease subunit gamma: ureA (MDUV_12700).
- HCO3- <=> CO2. HCO3- + H+ <=> CO2 + H2O (R10092, EC 4.2.1.1). Catalysed by carbonic anhydrase: MDUV_02970, cynT (MDUV_36250), mtcA2 (MDUV_48740).
- alpha-Maltose 1-phosphate <=> Amylose. alpha-Maltose 1-phosphate + Amylose(n) <=> Orthophosphate + Amylose(n+2) (R09994, EC 2.4.99.16). Catalysed by starch synthase (maltosyl-transferring): glgE (MDUV_03680).
- Starch <=> Dextrin. Starch <=> Dextrin + Maltose (R02112, EC 3.2.1.133). Catalysed by cyclomaltodextrinase / maltogenic alpha-amylase / neopullulanase: MDUV_12490.
- Cyclomaltodextrin <=> Maltodextrin. Cyclomaltodextrin + H2O <=> Maltodextrin (R03122, EC 3.2.1.54). Catalysed by cyclomaltodextrinase / maltogenic alpha-amylase / neopullulanase: MDUV_12490.
- Maltodextrin <=> Maltose. Maltodextrin + H2O <=> Maltose (R11262, EC 3.2.1.133). Catalysed by cyclomaltodextrinase / maltogenic alpha-amylase / neopullulanase: MDUV_12490.
- Maltose <=> D-Glucose. Maltose + H2O <=> 2 D-Glucose (R00028, EC 3.2.1.20). Catalysed by alpha-glucosidase: malZ.
- Maltose <=> D-Glucose. Amylose + n D-Glucose <=> n Maltose (R05196, EC 2.4.1.25). Catalysed by 4-alpha-glucanotransferase: malQ.
- Maltose <=> alpha-Maltose 1-phosphate. ATP + Maltose <=> ADP + alpha-Maltose 1-phosphate (R09945, EC 2.7.1.175). Catalysed by maltokinase: mak (MDUV_45050).
- 4a-Hydroxytetrahydrobiopterin <=> Dihydrobiopterin. 4a-Hydroxytetrahydrobiopterin <=> Dihydrobiopterin + H2O (R04734, EC 4.2.1.96). Catalysed by 4a-hydroxytetrahydrobiopterin dehydratase: MDUV_01790.
- Tetrahydrobiopterin <=> 7,8-Dihydrobiopterin. Tetrahydrobiopterin + NADP+ <=> 7,8-Dihydrobiopterin + NADPH + H+ (R11765, EC 1.5.1.3). Catalysed by dihydrofolate reductase: folA.
- Tyramine <=> 4-Hydroxyphenylacetaldehyde. Tyramine + H2O + Oxygen <=> 4-Hydroxyphenylacetaldehyde + Ammonia + Hydrogen peroxide (R02382, EC 1.4.3.4). Catalysed by monoamine oxidase: MDUV_26490.
- Ectoine <=> 5-Hydroxyectoine. Ectoine + 2-Oxoglutarate + Oxygen <=> 5-Hydroxyectoine + Succinate + CO2 (R08050, EC 1.14.11.55). Catalysed by ectoine hydroxylase: thpD (MDUV_49230).
- Reduced FMN <=> FMN. Reduced FMN + NADP+ <=> FMN + NADPH + H+ (R05706, EC 1.5.1.38). Catalysed by FMN reductase: MDUV_04310.
- Reduced FMN <=> Dimethylbenzimidazole. Reduced FMN + Oxygen <=> Dimethylbenzimidazole + D-Erythrose 4-phosphate + H2O (R09083, EC 1.13.11.79). Catalysed by 5,6-dimethylbenzimidazole synthase: MDUV_39870.
- Molybdoenzyme molybdenum cofactor <=> Guanylyl molybdenum cofactor. Molybdoenzyme molybdenum cofactor + GTP <=> Guanylyl molybdenum cofactor + Diphosphate (R11581, EC 2.7.7.77). Catalysed by molybdenum cofactor guanylyltransferase: mobA (MDUV_06340).
- Dopamine <=> 3,4-Dihydroxyphenylacetaldehyde. Dopamine + H2O + Oxygen <=> 3,4-Dihydroxyphenylacetaldehyde + Ammonia + Hydrogen peroxide (R04300, EC 1.4.3.4). Catalysed by monoamine oxidase: MDUV_26490.
- 3-Methoxytyramine <=> 3-Methoxy-4-hydroxyphenylacetaldehyde. 3-Methoxytyramine + H2O + Oxygen <=> 3-Methoxy-4-hydroxyphenylacetaldehyde + Hydrogen peroxide + Ammonia (R04890, EC 1.4.3.4). Catalysed by monoamine oxidase: MDUV_26490.
- Propanoate <=> Propanoyl-CoA. ATP + Propanoate + CoA <=> AMP + Diphosphate + Propanoyl-CoA (R00925, EC 6.2.1.1). Catalysed by acetyl-CoA synthetase: MDUV_48160, MDUV_51820.
- Propanoate <=> Propanoyl phosphate. ATP + Propanoate <=> ADP + Propanoyl phosphate (R01353, EC 2.7.2.1). Catalysed by acetate kinase: ackA.
- D-Tagatose 6-phosphate <=> D-Tagatose 1,6-bisphosphate. D-Tagatose 6-phosphate + ATP <=> D-Tagatose 1,6-bisphosphate + ADP (R03236, EC 2.7.1.11). Catalysed by ATP-dependent phosphofructokinase / diphosphate-dependent phosphofructokinase: pfkA.

This pathway is Metabolic pathways - Mycolicibacterium duvalii.
KEGG pathway mdu01100
